Kineococcus_radiotolerans_SRS30216_SEED_model (yw595/SEED): Pyruvate Alanine Serine Interconversions
Organism: Kineococcus radiotolerans SRS30216 = ATCC BAA-149
3 reactions and 3 genes.

1. L-serine ammonia-lyase (rxn00165), EC 4.3.1.15
   L-Serine -> NH3 + Pyruvate  (cytosol)
   Genes: peg.3676

2. L-Alanine:glyoxylate aminotransferase (rxn00272), EC 2.6.1.44
   L-Alanine + Glyoxalate <-> Pyruvate + Glycine  (cytosol)
   Genes: peg.772

3. L-Alanine:NAD+ oxidoreductase (deaminating) (rxn00278), EC 1.4.1.1
   H2O + NAD + L-Alanine <-> NADH + NH3 + Pyruvate + H+  (cytosol)
   Genes: peg.3619